One subsystem of AGORA2 Staphylococcus aureus subsp aureus CBD 635, a genome-scale metabolic model of Staphylococcus aureus subsp aureus CBD 635, version 2.01: 4 reactions and 4 genes.

- Adenine + 5-Phospho-alpha-D-ribose 1-diphosphate -> AMP + Diphosphate in the cytosol. Adenine Phosphoribosyltransferase (EC 2.4.2.7, 2.4.2.8), encoded by L230_RS20935.
- Guanine + 5-Phospho-alpha-D-ribose 1-diphosphate -> GMP + Diphosphate in the cytosol. Guanine Phosphoribosyltransferase (EC 2.4.2.22, 2.4.2.7, 2.4.2.8), encoded by L230_RS21865.
- Hypoxanthine + 5-Phospho-alpha-D-ribose 1-diphosphate -> IMP + Diphosphate in the cytosol. Hypoxanthine Phosphoribosyltransferase (Hypoxanthine) (EC 2.4.2.8), encoded by L230_RS21865.
- 5-Phospho-alpha-D-ribose 1-diphosphate + uracil -> Diphosphate + UMP in the cytosol. uracil phosphoribosyltransferase (EC 2.4.2.9), encoded by L230_RS20250 and (L230_RS20250 or L230_RS26150).

Subsystem: Nucleotide salvage pathway